Reactions with no subsystem in Escherichia coli O44:H18 (strain 042 / EAEC) (part 2 of 6)
Subsystem of Path2Models BMID000000142454, a genome-scale metabolic model of Escherichia coli O44:H18 (strain 042 / EAEC). It holds 937 reactions and 777 genes.

157. plastocyanin:ferredoxin oxidoreductase (light-dependent), EC 1.97.1.12
   reduced ferredoxin + an oxidized plastocyanin ⇌ oxidized ferredoxin + hnu + a reduced plastocyanin  (intracellular)

158. MNXR26753_i, EC 1.10.3.9
   2 plastoquinol-9 + dioxygen ⇌ 2 plastoquinone-9 + 2 H2O + 4 hnu  (intracellular)

159. Plastoquinol:oxidized-plastocyanin oxidoreductase, EC 1.10.9.1, 1.10.99.1
   2 H(+) + plastoquinol-9 + 2 an oxidized plastocyanin ⇌ 4 H(+) + plastoquinone-9 + 2 a reduced plastocyanin  (intracellular)

160. MNXR61480_i, EC 1.2.7.3
   CO(2) + 2 reduced ferredoxin + succinyl-CoA ⇌ CoA + 2 oxidized ferredoxin + 2-oxoglutarate  (intracellular)

161. MNXR3069_i, EC 1.1.1.42
   D-threo-isocitrate(3-) + NADP(+) ⇌ CO(2) + 2-oxoglutarate + NADPH  (intracellular)
   Genes: MetaCyc_GCV7_1213_MONOMER

162. dTDP-4-amino-4,6-dideoxy-D-galactose:2-oxoglutarate aminotransferase, EC 2.6.1.-, 2.6.1.59
   dTDP-4-amino-4,6-dideoxy-D-galactose + 2-oxoglutarate ⇌ dTDP-4-dehydro-6-deoxy-alpha-D-glucose + L-glutamate  (intracellular)
   Genes: MetaCyc_GCV7_4221_MONOMER

163. MNXR63924_i, EC 2.4.1.-
   2 H(+) + diphosphate(3-) + AMP + glutamyl-queuosine at position 34 of a tRNAAsp ⇌ ATP + L-glutamate + queuosine at position 34 of a tRNAAsp  (intracellular)
   Genes: MetaCyc_GCV7_142_MONOMER

164. L-Lysine:2-oxoglutarate 6-aminotransferase, EC 2.6.1.36
   2-oxoglutarate + L-lysinium(1+) ⇌ allysine zwitterion + L-glutamate  (intracellular)

165. MNXR63614_i, EC 6.3.5.11
   2 H2O + 2 ATP + 2 L-glutamine zwitterion + cobyrinate ⇌ 3 H(+) + 2 ADP + 2 L-glutamate + 2 phosphate + cob(II)yrinic acid a,c diamide(4-)  (intracellular)

166. MNXR62101_i, EC 1.16.8.1
   3 H(+) + flavin mononucleotide + 2 cob(I)yrinate a,c-diamide ⇌ FMNH2 + 2 cob(II)yrinic acid a,c diamide(4-)  (intracellular)

167. MNXR55407_i, EC 1.14.14.5
   H(+) + butanal + H2O + flavin mononucleotide + HSO(3)(-) ⇌ FMNH2 + dioxygen + butane-1-sulfonate  (intracellular)
   Genes: MetaCyc_GCV7_1035_MONOMER

168. MNXR61452_i, EC 1.13.11.16
   H(+) + (2Z,4E)-2-hydroxy-6-oxonona-2,4-diene-1,9-dioate ⇌ dioxygen + 3-(2,3-dihydroxyphenyl)propanoate  (intracellular)
   Genes: MetaCyc_GCV7_392_MONOMER

169. superoxide:superoxide oxidoreductase, EC 1.15.1.1
   2 H(+) + 2 superoxide ⇌ hydrogen peroxide + dioxygen  (intracellular)
   Genes: MetaCyc_GCV7_1828_MONOMER or MetaCyc_GCV7_4340_MONOMER or MetaCyc_GCV7_1837_MONOMER

170. MNXR22558_i
   H(+) + nitrite + pyruvate ⇌ pyruvate oxime + dioxygen  (intracellular)

171. MNXR22557_i
   pyruvate + hydroxylamine ⇌ H2O + pyruvate oxime  (intracellular)

172. MNXR61914_i, EC 1.9.3.1
   2 H2O + 4 ferricytochrome c ⇌ 4 a reduced c-type cytochrome + dioxygen  (intracellular)

173. MNXR61472_i, EC 1.7.2.3
   H2O + 2 ferricytochrome c + trimethylamine ⇌ 2 H(+) + 2 a reduced c-type cytochrome + trimethylamine N-oxide  (intracellular)
   Genes: MetaCyc_GCV7_1082_MONOMER or MetaCyc_GCV7_2052_MONOMER

174. MNXR61976_i, EC 1.7.2.-
   H2O + 2 ferricytochrome c + hydroxylamine ⇌ 5 H(+) + nitrite + 2 a reduced c-type cytochrome  (intracellular)

175. MNXR63084_i
   a reduced c-type cytochrome + an oxidized cytochrome c554 ⇌ a reduced cytochrome c554 + ferricytochrome c  (intracellular)

176. MNXR61999_i, EC 1.1.2.3
   (S)-lactate + 2 ferricytochrome c ⇌ 2 a reduced c-type cytochrome + pyruvate  (intracellular)
   Genes: MetaCyc_GCV7_3957_MONOMER

177. MNXR61471_i, EC 1.7.2.2
   7 H(+) + nitrite + 6 a reduced c-type cytochrome ⇌ NH4(+) + 2 H2O + 6 ferricytochrome c  (intracellular)

178. MNXR61915_i, EC 1.11.1.5
   2 H2O + 2 ferricytochrome c ⇌ 2 a reduced c-type cytochrome + hydrogen peroxide  (intracellular)
   Genes: MetaCyc_GCV7_3857_MONOMER

179. MNXR63083_i, EC 1.7.2.-
   3 H(+) + a reduced c-type cytochrome + nitric oxide ⇌ ferricytochrome c + hydroxylamine  (intracellular)

180. MNXR62554_i, EC 1.7.2.4
   H2O + 2 ferricytochrome c + dinitrogen ⇌ 2 H(+) + 2 a reduced c-type cytochrome + dinitrogen oxide  (intracellular)

181. MNXR62051_i, EC 1.7.2.1
   H2O + nitric oxide + ferricytochrome c ⇌ 2 H(+) + nitrite + a reduced c-type cytochrome  (intracellular)

182. MNXR62050_i, EC 1.7.2.5
   H2O + 2 ferricytochrome c + dinitrogen oxide ⇌ 2 H(+) + 2 a reduced c-type cytochrome + 2 nitric oxide  (intracellular)
   Genes: MetaCyc_GCV7_2943_MONOMER or MetaCyc_GCV7_2944_MONOMER

183. MNXR22275_i, EC 1.7.9.-
   H2O + 2 an oxidized pseudoazurin + dinitrogen oxide ⇌ 2 H(+) + a reduced pseudoazurin + 2 nitric oxide  (intracellular)
   Genes: MetaCyc_GCV7_2944_MONOMER

184. MNXR62553_i, EC 1.7.5.2
   H2O + dinitrogen oxide + a menaquinone ⇌ 2 nitric oxide + a menaquinol  (intracellular)
   Genes: MetaCyc_GCV7_2944_MONOMER

185. MNXR52433_i, EC 1.7.2.3
   H2O + trimethylamine + a menaquinone ⇌ H(+) + a menaquinol + trimethylamine N-oxide  (intracellular)
   Genes: MetaCyc_GCV7_3901_MONOMER or MetaCyc_GCV7_1082_MONOMER or MetaCyc_GCV7_2052_MONOMER

186. MNXR52112_i, EC 1.3.5.4
   succinate(2-) + a menaquinone ⇌ a menaquinol + fumarate(2-)  (intracellular)
   Genes: MetaCyc_GCV7_4692_MONOMER or MetaCyc_GCV7_4693_MONOMER

187. MNXR52040_i, EC 1.1.5.6
   2 H(+) + formate + a menaquinone ⇌ H(+) + CO(2) + a menaquinol  (intracellular)
   Genes: MetaCyc_GCV7_1618_MONOMER or MetaCyc_GCV7_4329_MONOMER

188. MNXR63934_i, EC 1.3.5.3
   protoporphyrinogen(2-) + 3 a menaquinone ⇌ 3 a menaquinol + Protoporphyrin  (intracellular)

189. MNXR63898_i, EC 1.12.99.6
   2 H(+) + H2 + a menaquinone ⇌ 2 H(+) + a menaquinol  (intracellular)
   Genes: MetaCyc_GCV7_3319_MONOMER or MetaCyc_GCV7_3321_MONOMER or MetaCyc_GCV7_1066_MONOMER or MetaCyc_GCV7_1067_MONOMER or MetaCyc_GCV7_3323_MONOMER or MetaCyc_GCV7_3326_MONOMER

190. MNXR52032_i, EC 1.8.5.3
   H2O + dimethyl sulfide + a menaquinone ⇌ a menaquinol + dimethyl sulfoxide  (intracellular)
   Genes: MetaCyc_GCV7_997_MONOMER or MetaCyc_GCV7_998_MONOMER or MetaCyc_GCV7_1749_MONOMER or MetaCyc_GCV7_1752_MONOMER

191. MNXR52426_i, EC 1.7.5.1
   2 H(+) + nitrite + H2O + a menaquinone ⇌ 2 H(+) + nitrate + a menaquinol  (intracellular)
   Genes: MetaCyc_GCV7_1292_MONOMER or MetaCyc_GCV7_1293_MONOMER or MetaCyc_GCV7_1294_MONOMER

192. MNXR52452_i, EC 1.1.5.4
   a menaquinol + oxaloacetate ⇌ a menaquinone + (S)-malate  (intracellular)

193. MNXR52141_i, EC 2.1.1.-, 2.1.1.163
   S-adenosyl-L-homocysteine + a menaquinone ⇌ a demethylmenaquinone + S-adenosyl-L-methionine  (intracellular)
   Genes: MetaCyc_GCV7_4270_MONOMER

194. MNXR49917_i, EC 1.97.1.4
   S-adenosyl-L-methionine + a reduced flavodoxin + a [formate C acetyltransferase]-glycine ⇌ a [formate C acetyltransferase]-glycin -2-yl radical + a flavodoxin semiquinone + 5'-deoxyadenosine + L-methionine zwitterion  (intracellular)
   Genes: MetaCyc_GCV7_923_MONOMER or MetaCyc_GCV7_4386_MONOMER

195. MNXR20781_i, EC 1.97.1.-
   S-adenosyl-L-methionine + an inactive ribonucleoside triphosphate reductase ⇌ an active ribonucleoside triphosphate reductase + 5'-deoxyadenosine + L-methionine zwitterion  (intracellular)
   Genes: MetaCyc_GCV7_4772_MONOMER

196. MNXR57578_i, EC 4.1.99.19
   2 H(+) + 2-iminoacetate + 5'-deoxyadenosine + L-methionine zwitterion + 4-methylphenol + an oxidized electron acceptor ⇌ S-adenosyl-L-methionine + AH2 + L-tyrosine zwitterion  (intracellular)

197. MNXR62003_i, EC 1.1.99.13
   AH2 + 3'-ketolactose ⇌ an oxidized electron acceptor + alpha-lactose  (intracellular)

198. MNXR61909_i, EC 1.3.99.-
   crotonobetainyl-CoA + AH2 ⇌ gamma-butyrobetainyl-CoA + an oxidized electron acceptor  (intracellular)
   Genes: MetaCyc_GCV7_41_MONOMER

199. MNXR63868_i, EC 2.8.3.-
   4-(trimethylammonio)butanoate + L-carnitinyl-CoA ⇌ (R)-carnitine + gamma-butyrobetainyl-CoA  (intracellular)

200. MNXR62007_i, EC 6.2.1.-
   diphosphate(3-) + AMP + L-carnitinyl-CoA ⇌ CoA + (R)-carnitine + ATP  (intracellular)
   Genes: MetaCyc_GCV7_39_MONOMER

201. D-amino-acid:(acceptor) oxidoreductase (deaminating), EC 1.4.99.1
   H2O + a D-amino acid + an oxidized electron acceptor ⇌ H(+) + NH4(+) + AH2 + a 2-oxocarboxylate  (intracellular)
   Genes: MetaCyc_GCV7_1245_MONOMER

202. NADH:acceptor oxidoreductase, EC 1.6.99.3, 1.6.99.5
   H(+) + NADH(2-) + an oxidized electron acceptor ⇌ AH2 + NAD(+)  (intracellular)
   Genes: MetaCyc_GCV7_974_MONOMER or MetaCyc_GCV7_1092_MONOMER or MetaCyc_GCV7_1185_MONOMER or MetaCyc_GCV7_2541_MONOMER or MetaCyc_GCV7_2542_MONOMER or MetaCyc_GCV7_2543_MONOMER or MetaCyc_GCV7_2544_MONOMER or MetaCyc_GCV7_2545_MONOMER or MetaCyc_GCV7_2546_MONOMER or MetaCyc_GCV7_2547_MONOMER or MetaCyc_GCV7_2548_MONOMER or MetaCyc_GCV7_2549_MONOMER or MetaCyc_GCV7_2550_MONOMER or MetaCyc_GCV7_2551_MONOMER or MetaCyc_GCV7_2552_MONOMER or MetaCyc_GCV7_2553_MONOMER

203. formate:acceptor oxidoreductase, EC 1.1.99.33
   H(+) + formate + an oxidized electron acceptor ⇌ CO(2) + AH2  (intracellular)
   Genes: MetaCyc_GCV7_4329_MONOMER

204. hydrogen:(acceptor) oxidoreductase, EC 1.12.1.2, 1.12.2.1, 1.12.99.6
   AH2 ⇌ an oxidized electron acceptor + H2  (intracellular)
   Genes: MetaCyc_GCV7_3319_MONOMER or MetaCyc_GCV7_3321_MONOMER or MetaCyc_GCV7_1066_MONOMER or MetaCyc_GCV7_1067_MONOMER or MetaCyc_GCV7_3323_MONOMER or MetaCyc_GCV7_3326_MONOMER

205. MNXR62255_i
   2 H(+) + ascorbate + an oxidized electron acceptor ⇌ AH2 + Ascorbate radical  (intracellular)

206. MNXR63289_i
   H(+) + 2-acetyllactate + an oxidized electron acceptor ⇌ CO(2) + butane-2,3-dione + AH2  (intracellular)

207. MNXR63946_i
   H(+) + H2O + (Z)-3-aminoacrylate + an oxidized electron acceptor ⇌ AH2 + (Z)-3-aminoperacrylic acid  (intracellular)

208. MNXR62000_i
   pyruvate + AH2 ⇌ (S)-lactate + an oxidized electron acceptor  (intracellular)

209. MNXR62680_i, EC 1.3.99.-
   AH2 + (2E)-3-[(3aS,4S,5R,7aS)-5-hydroxy-7a-methyl-1-oxo-octahydro-1H-inden-4-yl]prop-2-enoyl-CoA ⇌ 5-hydroxy-3-[(3aS,4S,5R,7aS)-7a-methyl-1,5-dioxo-octahydro-1H-inden-4-yl]propanoyl-CoA + an oxidized electron acceptor  (intracellular)

210. MNXR22342_i, EC 1.1.1.145
   H(+) + NADPH + 3-[(3aS,4S,7aS)-7a-methyl-1,5-dioxo-octahydro-1H-inden-4-yl]propanoyl-CoA ⇌ 5-hydroxy-3-[(3aS,4S,5R,7aS)-7a-methyl-1,5-dioxo-octahydro-1H-inden-4-yl]propanoyl-CoA + NADP(+)  (intracellular)

211. MNXR27149_i, EC 1.1.1.-
   H(+) + 3-keto-beta-D-galactose + NADPH ⇌ beta-D-galactose + NADP(+)  (intracellular)

212. MNXR8754_i, EC 5.1.3.3, 5.1.3.-
   beta-D-galactose ⇌ alpha-D-galactose  (intracellular)
   Genes: MetaCyc_GCV7_1959_MONOMER or MetaCyc_GCV7_2780_MONOMER or MetaCyc_GCV7_4315_MONOMER or MetaCyc_GCV7_785_MONOMER

213. MNXR20373_i, EC 2.7.1.6
   H(+) + alpha-D-galactose 1-phosphate(2-) + ADP ⇌ ATP + alpha-D-galactose  (intracellular)
   Genes: MetaCyc_GCV7_786_MONOMER

214. MNXR21524_i, EC 3.2.1.22
   stachyose + H2O ⇌ alpha-D-galactose + raffinose  (intracellular)
   Genes: MetaCyc_GCV7_4551_MONOMER

215. MNXR20123_i, EC 3.2.1.22
   H2O + beta-melibiose ⇌ beta-D-glucose + alpha-D-galactose  (intracellular)
   Genes: MetaCyc_GCV7_4551_MONOMER

216. MNXR63103_i, EC 3.2.1.21
   H2O + linustatin ⇌ beta-D-glucose + linamarin  (intracellular)
   Genes: MetaCyc_GCV7_2393_MONOMER

217. MNXR49061_i, EC 3.2.1.21
   beta-D-glucose + a non glucosylated glucose acceptor ⇌ beta-D-glucoside + H2O  (intracellular)
   Genes: MetaCyc_GCV7_2393_MONOMER

218. MNXR63102_i, EC 3.2.1.21
   H2O + (R)-4-hydroxymandelonitrile beta-D-glucoside ⇌ beta-D-glucose + hydrogen cyanide + 4-hydroxybenzaldehyde  (intracellular)
   Genes: MetaCyc_GCV7_2393_MONOMER

219. cellobiose glucohydrolase, EC 3.2.1.108, 3.2.1.21, 3.2.1.74
   2 beta-D-glucose ⇌ beta-cellobiose + H2O  (intracellular)
   Genes: MetaCyc_GCV7_2393_MONOMER

220. MNXR23025_i, EC 3.2.1.21
   H2O + cis-beta-D-glucosyl-2-hydroxycinnamate ⇌ beta-D-glucose + cis-2-coumarate  (intracellular)
   Genes: MetaCyc_GCV7_2393_MONOMER

221. MNXR63104_i, EC 3.2.1.21
   H2O + neolinustatin ⇌ beta-D-glucose + lotaustralin  (intracellular)
   Genes: MetaCyc_GCV7_2393_MONOMER

222. MNXR20531_i, EC 3.2.1.122
   H2O + maltose 6'-phosphate(2-) ⇌ beta-D-glucose + beta-D-glucose 6-phosphate(2-)  (intracellular)
   Genes: MetaCyc_GCV7_4083_MONOMER

223. MNXR13851_i, EC 3.2.1.28
   beta-D-glucose + alpha-D-glucose ⇌ alpha,alpha-trehalose + H2O  (intracellular)
   Genes: MetaCyc_GCV7_1260_MONOMER or MetaCyc_GCV7_3858_MONOMER

224. MNXR61690_i, EC 3.2.1.141
   alpha,alpha-trehalose + linear maltodextrin ⇌ a maltooligosyl-trehalose  (intracellular)
   Genes: MetaCyc_GCV7_2891_MONOMER

225. MNXR61837_i, EC 5.4.99.15
   linear maltodextrin ⇌ a maltooligosyl-trehalose  (intracellular)

226. MNXR39730_i, EC 2.4.1.25
   beta-D-glucose + alpha-maltotetraose ⇌ alpha-maltotriose + beta-maltose  (intracellular)
   Genes: MetaCyc_GCV7_3721_MONOMER

227. MNXR39720_i, EC 3.2.1.20
   H2O + alpha-maltotriose ⇌ beta-maltose + alpha-D-glucose  (intracellular)
   Genes: MetaCyc_GCV7_442_MONOMER

228. MNXR61672_i, EC 3.2.1.1
   starch + H2O ⇌ glucose + beta-maltose  (intracellular)
   Genes: MetaCyc_GCV7_2891_MONOMER or MetaCyc_GCV7_2103_MONOMER or MetaCyc_GCV7_3919_MONOMER

229. MNXR62566_i, EC 2.4.1.25
   linear maltodextrin + alpha-D-glucose ⇌ linear maltodextrin + beta-maltose  (intracellular)
   Genes: MetaCyc_GCV7_3721_MONOMER

230. MNXR63227_i, EC 3.2.1.68
   H2O + glycogen ⇌ linear maltodextrin  (intracellular)

231. 1,4-alpha-D-Glucan:orthophosphate alpha-D-glucosyltransferase, EC 2.4.1.1
   linear maltodextrin + phosphate ⇌ linear maltodextrin + alpha-D-glucose 1-phosphate(2-)  (intracellular)
   Genes: MetaCyc_GCV7_3722_MONOMER or MetaCyc_GCV7_3738_MONOMER

232. MNXR62565_i, EC 3.2.1.-
   starch + H2O ⇌ D-glucopyranose + linear maltodextrin + beta-maltose  (intracellular)
   Genes: MetaCyc_GCV7_2891_MONOMER

233. MNXR37180_i, EC 2.3.1.79
   CoA + 1-O-acetylmaltose ⇌ acetyl-CoA(4-) + beta-maltose  (intracellular)
   Genes: MetaCyc_GCV7_501_MONOMER

234. MNXR63113_i, EC 2.3.1.16
   CoA + 3-oxodecanoyl-CoA ⇌ acetyl-CoA(4-) + octanoyl-CoA(4-)  (intracellular)

235. MNXR21332_i, EC 2.3.1.16
   CoA + 4-hydroxybenzoyl-acetyl-CoA ⇌ acetyl-CoA(4-) + 4-hydroxybenzoyl-CoA(4-)  (intracellular)
   Genes: MetaCyc_GCV7_2606_MONOMER or MetaCyc_GCV7_4280_MONOMER or MetaCyc_GCV7_3081_MONOMER

236. Acetyl-CoA:chloramphenicol O3-acetyltransferase, EC 2.3.1.28
   CoA + chloramphenicol 3-acetate ⇌ acetyl-CoA(4-) + chloramphenicol  (intracellular)
   Genes: MetaCyc_GCV7_4132_MONOMER

237. MNXR1597_i, EC 2.3.1.57, 2.6.1.29
   H(+) + CoA + N(1)-acetylsperminium(3+) ⇌ acetyl-CoA(4-) + spermine(4+)  (intracellular)
   Genes: MetaCyc_GCV7_1746_MONOMER

238. MNXR20296_i, EC 2.3.1.57
   H(+) + CoA + Aliphatic-N-Acetyl-Diamines ⇌ an aliphatic α,ω-diamine + acetyl-CoA(4-)  (intracellular)
   Genes: MetaCyc_GCV7_1746_MONOMER

239. MNXR4886_i, EC 2.3.1.57
   H(+) + CoA + N(1)-acetylspermidine ⇌ spermidine(3+) + acetyl-CoA(4-)  (intracellular)

240. Acetyl-CoA:N-hydroxyarylamine O-acetyltransferase, EC 2.3.1.118
   CoA + N-acetoxyarylamine ⇌ an N-hydroxy-arylamine + acetyl-CoA(4-)  (intracellular)
   Genes: MetaCyc_GCV7_1607_MONOMER

241. TDPFUCACTRANS-RXN.c, EC 2.3.1.-, 2.3.1.210
   H(+) + CoA + dTDP-4-acetamido-4,6-dideoxy-D-galactose ⇌ dTDP-4-amino-4,6-dideoxy-D-galactose + acetyl-CoA(4-)  (intracellular)
   Genes: MetaCyc_GCV7_4220_MONOMER

242. MNXR61852_i, EC 6.4.1.2
   H(+) + ADP + phosphate + malonyl-CoA ⇌ acetyl-CoA(4-) + ATP + bicarbonate  (intracellular)
   Genes: MetaCyc_GCV7_3575_MONOMER or MetaCyc_GCV7_181_MONOMER or MetaCyc_GCV7_2581_MONOMER or MetaCyc_GCV7_3576_MONOMER

243. MNXR6776_i, EC 4.1.1.31
   oxaloacetate + phosphate ⇌ bicarbonate + phosphoenolpyruvate  (intracellular)
   Genes: MetaCyc_GCV7_4390_MONOMER

244. MNXR20175_i, EC 6.3.4.14
   H(+) + a carboxylated-biotinylated [BCCP dimer] + ADP + phosphate ⇌ ATP + bicarbonate + a biotinylated [BCCP dimer]  (intracellular)

245. Cyanate aminohydrolase, EC 4.2.1.104
   H(+) + 2 CO(2) + NH4(+) ⇌ 3 H(+) + isocyanic acid + bicarbonate  (intracellular)
   Genes: MetaCyc_GCV7_384_MONOMER

246. R07641, EC 6.3.4.16, 6.3.5.5
   2 H(+) + carbamoyl phosphate(2-) + 2 ADP + phosphate ⇌ NH4(+) + 2 ATP + bicarbonate  (intracellular)
   Genes: MetaCyc_GCV7_34_MONOMER or MetaCyc_GCV7_35_MONOMER

247. Cystathionine L-homocysteine-lyase (deaminating), EC 4.4.1.8
   H2O + cystathionine ⇌ homocysteine zwitterion + NH4(+) + pyruvate  (intracellular)
   Genes: EC042_1790 or EC042_3297

248. MNXR37222_i, EC 2.5.1.61
   4 H(+) + H2O + 4 porphobilinogen(1-) ⇌ 4 H(+) + 4 NH4(+) + hydroxymethylbilane  (intracellular)
   Genes: MetaCyc_GCV7_4237_MONOMER

249. MNXR32575_i, EC 4.2.1.75
   H2O + uroporphyrinogen III(8-) ⇌ hydroxymethylbilane  (intracellular)
   Genes: MetaCyc_GCV7_4236_MONOMER

250. MNXR24220_i, EC 1.7.2.2
   7 H(+) + nitrite + 6 a reduced cytochrome c552 ⇌ 6 an oxidized cytochrome c552 + NH4(+) + 2 H2O  (intracellular)
   Genes: MetaCyc_GCV7_4514_MONOMER or MetaCyc_GCV7_4515_MONOMER

251. MNXR55115_i, EC 3.5.1.6
   H(+) + H(+) + 3-ureido-isobutyrate + H2O ⇌ CO(2) + NH4(+) + (R)-3-aminoisobutyric acid zwitterion  (intracellular)

252. R03758, EC 1.1.1.103
   2 H(+) + L-2-amino-3-oxobutanoate ⇌ ammonioacetone + CO(2)  (intracellular)

253. MNXR11510_i, EC 6.3.4.6
   2 H(+) + urea-1-carboxylate + ADP + phosphate ⇌ urea + CO(2) + H2O + ATP  (intracellular)

254. MNXR37790_i
   a 3-oxo-petroslinoyl-[acp] + CO(2) + holo-[acyl-carrier protein] ⇌ a Δ4-hexadecenoyl-[acp] + a malonyl-[acp]  (intracellular)

255. MNXR36778_i, EC 2.3.1.179
   a 3-oxo-cis-vaccenoyl-[acp] + CO(2) + holo-[acyl-carrier protein] ⇌ a palmitoleoyl-[acp] + a malonyl-[acp]  (intracellular)

256. MNXR37888_i, EC 3.1.2.14
   H2O + a palmitoleoyl-[acp] ⇌ H(+) + holo-[acyl-carrier protein] + palmitoleate  (intracellular)

257. MNXR62757_i, EC 2.3.1.181
   holo-[acyl-carrier protein] + a [glycine-cleavage complex H protein] N6-octanoyl-L-lysine ⇌ an octanoyl-[acp] + glycine cleavage system lipoyl carrier  (intracellular)
   Genes: MetaCyc_GCV7_664_MONOMER

258. MNXR23950_i, EC 1.3.1.9
   H(+) + NADH(2-) + a trans oct-2-enoyl-[acp] ⇌ an octanoyl-[acp] + NAD(+)  (intracellular)

259. MNXR37882_i, EC 2.3.1.41
   CO(2) + a 3-oxo-decanoyl-[acp] + holo-[acyl-carrier protein] ⇌ an octanoyl-[acp] + a malonyl-[acp]  (intracellular)

260. MNXR63794_i, EC 2.3.1.41
   H(+) + an octanoyl-[acp] + malonyl-CoA ⇌ CoA + CO(2) + a 3-oxo-decanoyl-[acp]  (intracellular)
   Genes: MetaCyc_GCV7_3794_MONOMER or MetaCyc_GCV7_3797_MONOMER or MetaCyc_GCV7_1167_MONOMER or MetaCyc_GCV7_1171_MONOMER or MetaCyc_GCV7_2588_MONOMER

261. MNXR23871_i, EC 1.1.1.100
   H(+) + NADPH + a 3-oxo-decanoyl-[acp] ⇌ NADP(+) + an (R)-3-hydroxydecanoyl-[acp]  (intracellular)

262. MNXR20342_i, EC 4.2.1.59
   H2O + a trans-Δ2-decenoyl-[acp] ⇌ an (R)-3-hydroxydecanoyl-[acp]  (intracellular)

263. MNXR20356_i, EC 1.18.1.2
   H(+) + an oxidized flavodoxin + NADPH ⇌ a reduced flavodoxin + NADP(+)  (intracellular)
   Genes: MetaCyc_GCV7_4357_MONOMER

264. RXN-13837
   7-oxoheptanoyl-[acyl-carrier-protein]: + an oxidized flavodoxin + H2O ⇌ a pimelyl-[acp] + a reduced flavodoxin + H(+)  (intracellular)

265. MNXR21513_i, EC 3.1.1.85
   H(+) + a pimelyl-[acp] + methanol ⇌ a pimelyl-[acp] methyl ester + H2O  (intracellular)

266. MNXR21512_i, EC 1.3.1.10
   H(+) + an enoylpimelyl-[acp] methyl ester + NADPH ⇌ a pimelyl-[acp] methyl ester + NADP(+)  (intracellular)

267. RXN-14014
   (4S)-4-hydroxy-2,3,4,5-tetrahydro-(2S)-dipicolinate + NADPH + H(+) ⇌ (S)-2,3,4,5-tetrahydrodipicolinate(2-) + NADP(+) + H2O  (intracellular)
   Genes: MetaCyc_GCV7_33_MONOMER

268. MNXR3146_i, EC 1.1.1.86
   H(+) + (S)-2-hydroxy-2-ethyl-3-oxobutanoate + NADPH ⇌ (2R,3R)-2,3-dihydroxy-3-methylpentanoate + NADP(+)  (intracellular)
   Genes: MetaCyc_GCV7_4205_MONOMER

269. MNXR5632_i, EC 1.1.1.-, 1.1.1.42
   H(+) + oxalatosuccinate(3-) + NADPH ⇌ D-threo-isocitrate(3-) + NADP(+)  (intracellular)
   Genes: MetaCyc_GCV7_1213_MONOMER

270. MNXR3074_i, EC 4.1.3.1
   D-threo-isocitrate(3-) ⇌ succinate(2-) + glyoxylate  (intracellular)
   Genes: MetaCyc_GCV7_4447_MONOMER

271. MNXR62931_i, EC 1.4.3.19
   H(+) + 2-iminoacetate + H2O ⇌ NH4(+) + glyoxylate  (intracellular)

272. MNXR24226_i
   H(+) + NH4(+) ⇌ NH4(+)  (intracellular)

273. MNXR20390_i, EC 2.1.2.10
   a [glycine-cleavage complex H protein] N6-aminomethyldihydrolipoyl-L-lysine + (6S)-5,6,7,8-tetrahydrofolate ⇌ a [glycine-cleavage complex H protein] N6-dihydrolipoyl-L-lysine + NH4(+) + (6R)-5,10-methylenetetrahydrofolate  (intracellular)
   Genes: MetaCyc_GCV7_3153_MONOMER

274. MNXR23378_i, EC 1.8.1.4
   H(+) + NADH(2-) + a [glycine-cleavage complex H protein] N6-lipoyl-L-lysine ⇌ a [glycine-cleavage complex H protein] N6-dihydrolipoyl-L-lysine + NAD(+)  (intracellular)
   Genes: MetaCyc_GCV7_114_MONOMER

275. MNXR4977_i, EC 1.1.1.58
   H(+) + NADH(2-) + D-tagaturonate ⇌ D-altronate + NAD(+)  (intracellular)
   Genes: MetaCyc_GCV7_1664_MONOMER

276. MNXR37190_i, EC 1.1.1.17
   H(+) + NADH(2-) + beta-D-fructofuranose 6-phosphate(2-) ⇌ NAD(+) + D-mannitol 1-phosphate  (intracellular)
   Genes: MetaCyc_GCV7_3949_MONOMER

277. MNXR22908_i, EC 1.1.1.1
   H(+) + NADH(2-) + 2-methylbutanal ⇌ 2-methylbutan-1-ol + NAD(+)  (intracellular)
   Genes: MetaCyc_GCV7_3338_MONOMER or MetaCyc_GCV7_400_MONOMER or MetaCyc_GCV7_1622_MONOMER or MetaCyc_GCV7_3942_MONOMER

278. MNXR23949_i, EC 1.3.1.9
   H(+) + NADH(2-) + a trans hex-2-enoyl-[acp] ⇌ a hexanoyl-[acp] + NAD(+)  (intracellular)
   Genes: MetaCyc_GCV7_1427_MONOMER

279. MNXR63793_i, EC 2.3.1.41
   H(+) + a hexanoyl-[acp] + malonyl-CoA ⇌ CoA + CO(2) + a 3-oxo-octanoyl-[acp]  (intracellular)
   Genes: MetaCyc_GCV7_3794_MONOMER or MetaCyc_GCV7_3797_MONOMER or MetaCyc_GCV7_1167_MONOMER or MetaCyc_GCV7_1171_MONOMER or MetaCyc_GCV7_2588_MONOMER

280. MNXR23868_i, EC 1.1.1.100
   H(+) + NADPH + a 3-oxo-octanoyl-[acp] ⇌ a (R)-3-hydroxyoctanoyl-[acp] + NADP(+)  (intracellular)

281. MNXR20007_i, EC 4.2.1.59
   H2O + a trans oct-2-enoyl-[acp] ⇌ a (R)-3-hydroxyoctanoyl-[acp]  (intracellular)

282. MNXR63938_i, EC 1.5.1.-
   H(+) + NADPH + 7,8-dihydromonapterin ⇌ tetrahydromonapterin + NADP(+)  (intracellular)

283. MNXR62989_i, EC 1.1.1.100
   H(+) + NADPH + 3-oxo-docosapentaenoyl-CoA ⇌ NADP(+) + 3-hydroxy-docosapentaenoyl-CoA  (intracellular)
   Genes: MetaCyc_GCV7_1169_MONOMER

284. MNXR24442_i, EC 1.1.1.100
   NADPH + a 3-oxo-behenoyl-[acp] ⇌ NADP(+) + a (R)-3-hydroxybehenoyl-[acp]  (intracellular)
   Genes: MetaCyc_GCV7_1169_MONOMER

285. MNXR19616_i, EC 1.1.1.100
   H(+) + NADPH + a 3-oxoacyl-[acp] ⇌ NADP(+) + a (3R)-3-hydroxyacyl-[acyl-carrier protein]  (intracellular)
   Genes: MetaCyc_GCV7_1169_MONOMER

286. MNXR19611_i, EC 4.2.1.59
   H2O + a trans-2-enoyl-[acyl-carrier protein] ⇌ a (3R)-3-hydroxyacyl-[acyl-carrier protein]  (intracellular)

287. MNXR21510_i, EC 1.1.1.100
   H(+) + a 3-oxo-pimelyl-[acp] methyl ester + NADPH ⇌ a 3R-hydroxypimelyl-[acp] methyl ester + NADP(+)  (intracellular)

288. MNXR21511_i, EC 4.2.1.59
   a 3R-hydroxypimelyl-[acp] methyl ester ⇌ an enoylpimelyl-[acp] methyl ester + H2O  (intracellular)

289. MNXR64037_i, EC 1.1.1.100
   H(+) + a cis,cis-delta9,21-3-oxo-C40:2-[acp] + NADPH ⇌ a cis,cis-delta9,21-3-hydroxyC40:2-[acp] + NADP(+)  (intracellular)
   Genes: MetaCyc_GCV7_1169_MONOMER

290. MNXR24132_i, EC 1.3.1.10
   H(+) + a trans-Δ3-cis-Δ5-dodecenoyl-[acp] + NADPH ⇌ a cis-Δ5-dodecenoyl-[acp] + NADP(+)  (intracellular)

291. MNXR37315_i, EC 2.3.1.41
   a 3-oxo-cis-Δ7-tetradecenoyl-[acp] + CO(2) + holo-[acyl-carrier protein] ⇌ a cis-Δ5-dodecenoyl-[acp] + a malonyl-[acp]  (intracellular)
   Genes: MetaCyc_GCV7_3794_MONOMER or MetaCyc_GCV7_3797_MONOMER or MetaCyc_GCV7_1167_MONOMER or MetaCyc_GCV7_1171_MONOMER or MetaCyc_GCV7_2588_MONOMER

292. MNXR62017_i, EC 2.3.1.39
   H(+) + holo-[acyl-carrier protein] + malonyl-CoA ⇌ CoA + a malonyl-[acp]  (intracellular)
   Genes: MetaCyc_GCV7_1168_MONOMER

293. MNXR62388_i, EC 2.3.1.180
   a 3-oxo-glutaryl-[acp] methyl ester + CoA + CO(2) ⇌ a malonyl-[acp] + malonyl-CoA methyl ester  (intracellular)

294. MNXR37885_i, EC 2.3.1.41
   CO(2) + a 3-oxo-palmitoyl-[acp] + holo-[acyl-carrier protein] ⇌ a myristoyl-[acp] + a malonyl-[acp]  (intracellular)
   Genes: MetaCyc_GCV7_1167_MONOMER or MetaCyc_GCV7_1171_MONOMER or MetaCyc_GCV7_2588_MONOMER

295. MNXR23953_i, EC 1.3.1.9
   H(+) + NADH(2-) + a trans tetradec-2-enoyl-[acp] ⇌ a myristoyl-[acp] + NAD(+)  (intracellular)

296. MNXR37201_i, EC 2.3.1.-
   holo-[acyl-carrier protein] + Kdo2-lipid A(6-) ⇌ (KDO)2-(lauroyl)-lipid IVA + a myristoyl-[acp]  (intracellular)
   Genes: MetaCyc_GCV7_2035_MONOMER or MetaCyc_GCV7_4824_MONOMER

297. MNXR37202_i, EC 2.3.1.-
   (KDO)2-(palmitoleoyl-myristoyl)-lipid A + holo-[acyl-carrier protein] ⇌ a myristoyl-[acp] + (KDO)2-(palmitoleoyl)-lipid IVA  (intracellular)
   Genes: MetaCyc_GCV7_2035_MONOMER or MetaCyc_GCV7_4824_MONOMER

298. MNXR63797_i, EC 2.3.1.41
   H(+) + a myristoyl-[acp] + malonyl-CoA ⇌ CoA + CO(2) + a 3-oxo-palmitoyl-[acp]  (intracellular)
   Genes: MetaCyc_GCV7_3794_MONOMER or MetaCyc_GCV7_3797_MONOMER or MetaCyc_GCV7_1167_MONOMER or MetaCyc_GCV7_1171_MONOMER or MetaCyc_GCV7_2588_MONOMER

299. MNXR23882_i, EC 1.1.1.100
   H(+) + NADPH + a 3-oxo-palmitoyl-[acp] ⇌ an (R)-3-hydroxypalmitoyl-[acp] + NADP(+)  (intracellular)

300. MNXR20008_i, EC 4.2.1.59
   H2O + a trans hexadecenoyl-[acp] ⇌ an (R)-3-hydroxypalmitoyl-[acp]  (intracellular)

301. MNXR20965_i, EC 1.1.1.100
   H(+) + a 3-oxo-cis-Δ7-tetradecenoyl-[acp] + NADPH ⇌ a 3R-hydroxy cis Δ7-tetradecenoyl-[acp] + NADP(+)  (intracellular)
   Genes: MetaCyc_GCV7_1169_MONOMER

302. MNXR20966_i, EC 4.2.1.59
   a 3R-hydroxy cis Δ7-tetradecenoyl-[acp] ⇌ a trans-Δ3-cis-Δ7-tetradecenoyl-[acp] + H2O  (intracellular)

303. MNXR20967_i, EC 1.3.1.10
   H(+) + a trans-Δ3-cis-Δ7-tetradecenoyl-[acp] + NADPH ⇌ a cis-Δ7-tetradecenoyl-[acp] + NADP(+)  (intracellular)

304. MNXR37316_i, EC 2.3.1.41
   a 3-oxo-cis-Δ9-hexadecenoyl-[acp] + CO(2) + holo-[acyl-carrier protein] ⇌ a cis-Δ7-tetradecenoyl-[acp] + a malonyl-[acp]  (intracellular)
   Genes: MetaCyc_GCV7_1167_MONOMER or MetaCyc_GCV7_1171_MONOMER or MetaCyc_GCV7_2588_MONOMER

305. MNXR64034_i, EC 2.3.1.41
   a cis-delta11-C30:1-[acp] + a malonyl-[acp] ⇌ a cis-delta13-3-oxo-C32:1-[acp] + CO(2) + holo-[acyl-carrier protein]  (intracellular)
   Genes: MetaCyc_GCV7_1167_MONOMER or MetaCyc_GCV7_1171_MONOMER or MetaCyc_GCV7_2588_MONOMER

306. MNXR64039_i, EC 1.1.1.100
   H(+) + a cis-delta13-3-oxo-C32:1-[acp] + NADPH ⇌ a cis-delta13-3-hydroxyC32:1-[acp] + NADP(+)  (intracellular)

307. MNXR64025_i, EC 1.1.1.100
   H(+) + a cis,cis-delta17,35-3-oxo-C54:2-[acp] + NADPH ⇌ a cis,cis-delta17,35-3-hydroxyC54:2-[acp] + NADP(+)  (intracellular)
   Genes: MetaCyc_GCV7_1169_MONOMER

308. MNXR20971_i, EC 1.3.1.10
   H(+) + a trans-Δ3-cis-Δ9-hexadecenoyl-[acp] + NADPH ⇌ NADP(+) + a palmitoleoyl-[acp]  (intracellular)

309. MNXR37224_i, EC 2.3.1.-
   (KDO)2-(palmitoleoyl)-lipid IVA + holo-[acyl-carrier protein] ⇌ a palmitoleoyl-[acp] + (KDO)2-lipid IVA  (intracellular)
   Genes: MetaCyc_GCV7_2623_MONOMER

310. MNXR24189_i
   H(+) + heptosyl-Kdo2-lipid IVA + ADP ⇌ (KDO)2-lipid IVA + ADP-L-glycero-beta-D-manno-heptose  (intracellular)
   Genes: MetaCyc_GCV7_3973_MONOMER

311. MNXR37953_i, EC 2.4.-.-
   2 H(+) + ADP-L-glycero-beta-D-manno-heptose + Kdo2-lipid A(6-) ⇌ ADP + heptosyl-Kdo2-lipid A  (intracellular)
   Genes: MetaCyc_GCV7_3973_MONOMER

312. MNXR37951_i, EC 2.-.-.-
   H(+) + ADP + (heptosyl)2-Kdo2-lipid A ⇌ ADP-L-glycero-beta-D-manno-heptose + heptosyl-Kdo2-lipid A  (intracellular)
   Genes: MetaCyc_GCV7_3972_MONOMER

313. MNXR37961_i, EC 2.4.-.-
   H(+) + ADP + lipid A-core ⇌ ADP-L-glycero-beta-D-manno-heptose + galactosyl-(glucosyl)3-(heptosyl)3-Kdo2-lipid A-bisphosphate  (intracellular)

314. MNXR63881_i, EC 2.4.1.58
   H(+) + UDP + galactosyl-(glucosyl)3-(heptosyl)3-Kdo2-lipid A-bisphosphate ⇌ UDP-D-glucose(2-) + galactosyl-(glucosyl)2-(heptosyl)3-Kdo2-lipid A-bisphosphate  (intracellular)
   Genes: MetaCyc_GCV7_3976_MONOMER

315. MNXR63880_i, EC 2.4.1.73
   H(+) + UDP + galactosyl-(glucosyl)2-(heptosyl)3-Kdo2-lipid A-bisphosphate ⇌ UDP-D-glucose(2-) + galactosyl-glucosyl-(heptosyl)3-Kdo2-lipid A-bisphosphate  (intracellular)
   Genes: MetaCyc_GCV7_3978_MONOMER

316. MNXR63879_i, EC 2.4.1.44
   H(+) + UDP + galactosyl-glucosyl-(heptosyl)3-Kdo2-lipid A-bisphosphate ⇌ UDP-alpha-D-galactose + glucosyl-(heptosyl)3-Kdo2-lipid A-bisphosphate  (intracellular)

317. MNXR37957_i, EC 2.7.1.-
   H(+) + ADP + glucosyl-(heptosyl)3-Kdo2-lipid A-bisphosphate ⇌ ATP + glucosyl-(heptosyl)3-Kdo2-lipid A-phosphate  (intracellular)

318. MNXR37956_i, EC 2.4.-.-
   H(+) + ADP + glucosyl-(heptosyl)3-Kdo2-lipid A-phosphate ⇌ ADP-L-glycero-beta-D-manno-heptose + glucosyl-(heptosyl)2-Kdo2-lipid A-phosphate  (intracellular)

319. MNXR37955_i, EC 2.7.1.-
   H(+) + ADP + glucosyl-(heptosyl)2-Kdo2-lipid A-phosphate ⇌ ATP + glucosyl-(heptosyl)2-Kdo2-lipid A  (intracellular)

320. MNXR63878_i, EC 2.4.1.-
   H(+) + UDP + glucosyl-(heptosyl)2-Kdo2-lipid A ⇌ UDP-D-glucose(2-) + (heptosyl)2-Kdo2-lipid A  (intracellular)

321. MNXR61588_i, EC 2.4.1.73
   UDP + alpha-D-glucosyllipopolysaccharide ⇌ a lipopolysaccharide + UDP-D-glucose(2-)  (intracellular)
   Genes: MetaCyc_GCV7_3978_MONOMER

322. MNXR61586_i, EC 2.4.1.58
   UDP + D-glucosyllipopolysaccharide ⇌ a lipopolysaccharide + UDP-D-glucose(2-)  (intracellular)
   Genes: MetaCyc_GCV7_3976_MONOMER

323. MNXR61584_i, EC 2.4.1.56
   UDP + a N-acetyl-D-glucosaminyl-lipopolysaccharide ⇌ a lipopolysaccharide + UDP-N-acetyl-alpha-D-glucosamine(2-)  (intracellular)
   Genes: MetaCyc_GCV7_3975_MONOMER

324. UDP-N-acetyl-D-glucosamine:undecaprenyl-phosphate N-acetyl-D-glucosamine phosphotransferase, EC 2.7.8.33
   UDP-N-acetyl-alpha-D-glucosamine(2-) + ditrans,octacis-undecaprenyl phosphate ⇌ N-acetyl-D-glucosaminyldiphospho-ditrans,octacis-undecaprenol + UMP(2-)  (intracellular)
   Genes: MetaCyc_GCV7_4214_MONOMER

325. MNXR64216_i, EC 3.6.1.45
   H2O + UDP-sugar ⇌ 2 H(+) + alpha-D-hexose 1-phosphate(2-) + UMP(2-)  (intracellular)
   Genes: MetaCyc_GCV7_524_MONOMER

326. MNXR62269_i, EC 2.7.8.-
   UDP-N-acetylmuramoyl-L-alanyl-D-glutamyl-6-carboxy-L-lysyl-D-alanyl-D-alanine + trans,octacis-decaprenyl phosphate ⇌ N-acetylmuramoyl-pentapeptide-diphospho-decaprenol + UMP(2-)  (intracellular)